One subsystem of AGORA2 Salmonella enterica subsp enterica serovar Agona str 69 H 06, a genome-scale metabolic model of Salmonella enterica subsp enterica serovar Agona str 69 H 06, version 2.01: 21 reactions and 20 genes.

- S-Adenosyl-L-methionine + zymosterol <-> S-Adenosyl-L-homocysteine + Fecosterol + proton in the cytosol. S-Adenosyl-L-methionine:zymosterol C-methyltransferase, encoded by WP_000816247.1 or SA69_RS18070.
- S-Adenosyl-L-methionine + Cycloartenol <-> 24-Methylenecycloartanol + S-Adenosyl-L-homocysteine + proton in the cytosol. S-Adenosyl-L-methionine: Cycloartenol Methyltransferase, encoded by WP_000816247.1 or SA69_RS18070.
- Protein N6,N6-dimethyl-L-lysine + S-Adenosyl-L-methionine <-> Protein N6,N6,N6-trimethyl-L-lysine + S-Adenosyl-L-homocysteine in the cytosol. S-Adenosyl-L-methionine:cytochrome-c-L-lysine N6-methyltransferase, encoded by SA69_RS13810.
- S-Adenosyl-L-methionine + Calmodulin L-lysine <-> S-Adenosyl-L-homocysteine + Calmodulin N6-methyl-L-lysine + proton in the cytosol. S-Adenosyl-L-methionine:calmodulin-L-lysine N6-methyltransferase, encoded by SA69_RS13810.
- 16-Methoxy-2,3-dihydro-3-hydroxytabersonine + S-Adenosyl-L-methionine <-> S-Adenosyl-L-homocysteine + Deacetoxyvindoline + proton in the cytosol. S-adenosyl-L-methionine:16-methoxy-2,3-dihydro-3-hydroxytabersonine N-methyltransferase, encoded by WP_000805486.1 or SA69_RS15900.
- S-Adenosyl-L-methionine + Apigenin <-> Acacetin + S-Adenosyl-L-homocysteine + proton in the cytosol. S-Adenosyl-L-methionine:5,7,4-trihydroxyflavone 4-O-methyltransferase, encoded by WP_000098879.1 or SA69_RS08420.
- Caffeoyl-CoA + Pelargonidin 3,5-di-beta-D-glucoside <-> Coenzyme A + proton + Pelargonidin 3-glucoside 5-caffeoylglucoside in the cytosol. hydroxycinnamoyl-CoA:anthocyanidin 3,5-diglucoside 5-O-glucoside-6-O-hydroxycinnamoyltransferase, encoded by SA69_RS26015.
- Caffeoyl-CoA + Delphinidin 3,5-diglucoside <-> Coenzyme A + Delphinidin 3-glucoside 5-caffoyl-glucoside + proton in the cytosol. hydroxycinnamoyl-CoA:anthocyanidin 3,5-diglucoside 5-O-glucoside-6-O-hydroxycinnamoyltransferase, encoded by SA69_RS26015.
- 4-coumaroyl-CoA(4-) + Pelargonidin 3,5-di-beta-D-glucoside <-> Pelargonidin 3-O-beta-D-glucoside 5-O-(6-coumaroyl-beta-D-glucoside) + Coenzyme A in the cytosol. hydroxycinnamoyl-CoA:anthocyanidin 3,5-diglucoside 5-O-glucoside-6-O-hydroxycinnamoyltransferase, encoded by SA69_RS26015.
- 4-coumaroyl-CoA(4-) + Delphinidin 3,5-diglucoside <-> Delphinidin 3-O-beta-D-glucoside 5-O-(6-coumaroyl-beta-D-glucoside) + Coenzyme A in the cytosol. hydroxycinnamoyl-CoA:anthocyanidin 3,5-diglucoside 5-O-glucoside-6-O-hydroxycinnamoyltransferase, encoded by SA69_RS26015.
- Caffeoyl-CoA + Cyanin <-> Cyanidin 3-glucoside 5-caffeoylglucoside + Coenzyme A + proton in the cytosol. hydroxycinnamoyl-CoA:anthocyanidin 3,5-diglucoside 5-O-glucoside-6-O-hydroxycinnamoyltransferase, encoded by SA69_RS26015.
- 4-coumaroyl-CoA(4-) + Cyanin <-> Cyanidin 3-O-beta-D-glucoside 5-O-(6-coumaroyl-beta-D-glucoside) + Coenzyme A in the cytosol. hydroxycinnamoyl-CoA:anthocyanidin 3,5-diglucoside 5-O-glucoside-6-O-hydroxycinnamoyltransferase, encoded by SA69_RS26015.
- Kievitone hydrate <-> Water + Kievitone in the cytosol. Kievitone-hydrate hydro-lyase, encoded by SA69_RS24650.
- 4-Methylumbelliferyl acetate + Water <-> Acetate + proton + Hymecromone in the cytosol. 4-Methylumbelliferyl-acetate acylhydrolase, encoded by WP_000801780.1 or SA69_RS16920.
- anthranilate + Malonyl-CoA <-> Coenzyme A + N-Malonylanthranilate in the cytosol. Malonyl-CoA:anthranilate N-malonyltransferase, encoded by WP_001186676.1 or SA69_RS27595.
- Nicotinamide adenine dinucleotide + (R)-Mandelate <-> Benzoylformate + proton + Nicotinamide adenine dinucleotide - reduced in the cytosol. (R)-mandelate:NAD+ 2-oxidoreductase, encoded by SA69_RS11285 or WP_000799940.1 or WP_001289141.1.
- O2 + Quercetin <-> 2-Protocatechoylphloroglucinolcarboxylate + carbon monoxide in the cytosol. quercetin:oxygen 2,3-oxidoreductase (decyclizing), encoded by WP_000639780.1 or WP_000809966.1.
- Water + Nicotinamide adenine dinucleotide + (R)-(+)-Citronellal <-> Citronellate + 2 proton + Nicotinamide adenine dinucleotide - reduced in the cytosol. (R)-(+)-Citronellal:NAD+ Oxidoreductase, encoded by WP_001289141.1 or WP_000799940.1 or SA69_RS11285.
- Water + Nicotinamide adenine dinucleotide + (S)-3,7-Dimethyloct-6-enal <-> Citronellate + 2 proton + Nicotinamide adenine dinucleotide - reduced in the cytosol. (S)-(-)-Citronellal:NAD+ Oxidoreductase, encoded by WP_001289141.1 or WP_000799940.1 or SA69_RS11285.
- Violaxanthin <-> Neoxanthin in the cytosol. violaxanthin-neoxanthin isomerase (epoxide-opening), encoded by SA69_RS25445 or SA69_RS23600.
- 9-cis-Neoxanthin <-> 9-cis-Violaxanthin in the cytosol. violaxanthin-neoxanthin isomerase (epoxide-opening), encoded by SA69_RS23600 or SA69_RS25445.

Genes: WP_000816247.1, SA69_RS18070, SA69_RS13810, SA69_RS26015, SA69_RS24650, WP_000801780.1, SA69_RS16920, WP_001186676.1, SA69_RS27595, WP_000805486.1, SA69_RS15900, SA69_RS11285, WP_000799940.1, WP_001289141.1, WP_000639780.1, WP_000809966.1, WP_000098879.1, SA69_RS08420, SA69_RS25445, SA69_RS23600

Subsystem: Flavonoid, isoflavonoid, and polyphenol metabolism